One subsystem of iHQW-TK (6) (AlCenme1/SM-GSMM-H.walsbyi), a genome-scale metabolic model of an organism or community that the file does not name: 22 reactions and 19 genes.
The model file names no subsystems; reactions are grouped by the subsystem or pathway that their identifiers have in BiGG, VMH, KEGG or MetaCyc, so a group may be only a fragment of its pathway.

reaction | equation | compartment | EC | gene rule | PMID
CYO1b | 2 Ferrocytochrome c C42H53FeN8O6S2 + 0.5 O2 → 2 Ferricytochrome c C42H52FeN8O6S2 + H2O | cytosol | - | WP_011570857.1 and WP_048066672.1 | -
Cytochrome c oxidase aa3  2 protons1 electron    periplasm | 2 Ferrocytochrome c C42H53FeN8O6S2 [cytosol] + 2 H+ [cytosol] + 0.5 O2 [cytosol] → 2 Ferricytochrome c C42H52FeN8O6S2 [cytosol] + H2O [cytosol] + 2 H+ [periplasm] | several | - | WP_011571599.1 and WP_048066672.1 | -
Glycerol-3-phosphate dehydrogenase (ubiquinone-8) | Glycerol 3-phosphate + Ubiquinone-8 → Dihydroxyacetone phosphate + Ubiquinol-8 | cytosol | - | WP_011571010.1 or (WP_011571010.1 and WP_011571011.1) or (WP_011571010.1 and WP_011571012.1) or (WP_011571011.1 and WP_011571012.1) or (WP_011571010.1 and WP_011571011.1 and WP_011571012.1) | -
Glycerol-3-phosphate dehydrogenase (demethylmenaquinone-8) | 2-Demethylmenaquinone 8 + Glycerol 3-phosphate → 2-Demethylmenaquinol 8 + Dihydroxyacetone phosphate | cytosol | 1.1.99.5 | WP_011571010.1 or (WP_011571010.1 and WP_011571011.1) or (WP_011571010.1 and WP_011571012.1) or (WP_011571011.1 and WP_011571012.1) or (WP_011571010.1 and WP_011571011.1 and WP_011571012.1) | -
Glucose dehydrogenase (ubiquinone-8 as acceptor) (periplasm) | D-Glucose [periplasm] + H2O [periplasm] + Ubiquinone-8 [cytosol] → D-Gluconate [periplasm] + H+ [periplasm] + Ubiquinol-8 [cytosol] | several | - | WP_011571091.1 | -
D-lactate dehydrogenase | D-Lactate + Ubiquinone-8 → Pyruvate + Ubiquinol-8 | cytosol | - | WP_011571780.1 | -
NADH dehydrogenase (ubiquinone-8 & 3 protons) (periplasm) | 4 H+ [cytosol] + NADH [cytosol] + Ubiquinone-8 [cytosol] → 3 H+ [periplasm] + NAD+ [cytosol] + Ubiquinol-8 [cytosol] | several | 1.6.5.3 | WP_011570959.1 or (WP_011570919.1 and WP_011570959.1) | -
NADH dehydrogenase (demethylmenaquinone-8 & 3 protons) (periplasm) | 2-Demethylmenaquinone 8 [cytosol] + 4 H+ [cytosol] + NADH [cytosol] → 2-Demethylmenaquinol 8 [cytosol] + 3 H+ [periplasm] + NAD+ [cytosol] | several | 1.6.5.3 | WP_011570959.1 or (WP_011570919.1 and WP_011570959.1) | -
NADH dehydrogenase (demethylmenaquinone-8 & 0 protons) | 2-Demethylmenaquinone 8 + H+ + NADH → 2-Demethylmenaquinol 8 + NAD+ | cytosol | - | WP_011570959.1 | -
NADPH Quinone Reductase (Ubiquinone-8) | H+ + NADPH + Ubiquinone-8 → NADP+ + Ubiquinol-8 | cytosol | - | WP_011572233.1 | -
Polyphosphate kinase | ATP + Phosphate → ADP + Diphosphate | cytosol | - | WP_231858891.1 | -
Polyphosphate kinase | ATP + Diphosphate → ADP + Inorganic triphosphate | cytosol | - | WP_231858891.1 | -
Quinol monooxygenase (Ubiquinol-8) | 2 O2 + Ubiquinol-8 → 2 H+ + 2 Superoxide anion + Ubiquinone-8 | cytosol | - | - | -
Succinate dehyrdogenase | FADH2 + Ubiquinone-8 → FAD + Ubiquinol-8 | cytosol | - | WP_011572203.1 | -
Succinate dehydrogenase (irreversible) | Ubiquinone-8 + Succinate → Fumarate + Ubiquinol-8 | cytosol | - | WP_011572203.1 | -
Thioredoxin reductase (NADPH) | H+ + NADPH + Oxidized thioredoxin → NADP+ + Reduced thioredoxin | cytosol | 1.6.4.5, 1.8.1.9 | WP_011570610.1 or WP_011570872.1 or WP_011570931.1 or WP_011571741.1 or WP_231852280.1 or (WP_011570909.1 and WP_011570931.1) or (WP_011570931.1 and WP_011571741.1) | -
Crotonobetainyl-CoA: carnitine CoA transferase | L-Carnitine + Crotonobetainyl-CoA ⇌ L-Carnitinyl-CoA + Crotonobetaine | cytosol | 2.8.3.21 | - | -
Carnityl-CoA dehydratse | L-Carnitinyl-CoA ⇌ Crotonobetainyl-CoA + H2O | cytosol | 4.2.1.149 | - | -
Glycerol-3-phosphate dehydrogenase (menaquinone-8) | Glycerol 3-phosphate + Menaquinone 8 → Dihydroxyacetone phosphate + Menaquinol 8 | cytosol | - | WP_011571010.1 or (WP_011571010.1 and WP_011571011.1) or (WP_011571010.1 and WP_011571012.1) or (WP_011571011.1 and WP_011571012.1) or (WP_011571010.1 and WP_011571011.1 and WP_011571012.1) | -
Trithionate Reductase | Menaquinol 8 [cytosol] + Trithionate [periplasm] → 4 H+ [cytosol] + Menaquinone 8 [cytosol] + Sulfite [periplasm] + Thiosulfate [periplasm] | several | - | - | -
NADH dehydrogenase (menaquinone-8 & 0 protons) | H+ + Menaquinone 8 + NADH → Menaquinol 8 + NAD+ | cytosol | - | WP_011570959.1 | -
NADH dehydrogenase (menaquinone-8 & 3 protons) (periplasm) | 4 H+ [cytosol] + Menaquinone 8 [cytosol] + NADH [cytosol] → 3 H+ [periplasm] + Menaquinol 8 [cytosol] + NAD+ [cytosol] | several | 1.6.5.3 | WP_011570959.1 or (WP_011570919.1 and WP_011570959.1) | -

Genes: WP_011570857.1, WP_048066672.1, WP_011571599.1, WP_011571010.1, WP_011571011.1, WP_011571012.1, WP_011571091.1, WP_011571780.1, WP_011570959.1, WP_011570919.1, WP_011572233.1, WP_231858891.1, WP_011572203.1, WP_011570610.1, WP_011570872.1, WP_011570931.1, WP_011571741.1, WP_231852280.1, WP_011570909.1

Subsystem: Oxidative Phosphorylation